Ubiquinone and other terpenoid-quinone biosynthesis in Campylobacter jejuni subsp. jejuni 81116
Subsystem of 407148.6 (emmamglass/Bacterial_Pathogens_GENRE_Database), a genome-scale metabolic model of Campylobacter jejuni subsp. jejuni 81116. It holds 19 reactions and 15 genes.
The model file names no subsystems; reactions are grouped by the subsystem or pathway that their identifiers have in BiGG, VMH, KEGG or MetaCyc, so a group may be only a fragment of its pathway.
Gene identifiers with a prefix, such as cju:C8J_0294, appear to be sequence matches in KEGG and can belong to other species.

- L-Tyrosine + 2-Oxoglutarate <-> p-hydroxyphenylpyruvate + L-Glutamate in the cytosol. Tyrosine Transaminase (EC 2.6.1.1, 2.6.1.5, 2.6.1.57), encoded by cju:C8J_0294 or cju:C8J_0713.
- Dehypoxanthine futalosine -> Cyclic de-hypoxanthine futalosine + 2 H+ in the cytosol. R08588 (EC 1.21.-.-), encoded by cju:C8J_0435 or tmai:FVE67_02820.
- 2-Octaprenyl-3-methyl-5-hydroxy-6-methoxy-1,4-benzoquinone + S-Adenosyl-L-methionine <-> Ubiquinone-8 + S-Adenosyl-homocysteine + 3 H+ in the cytosol. R05614 (EC 2.1.1.64), encoded by hcp:HCN_1199 or csf:CSUB8523_0044 or hdu:HD_1750.
- 2-Octaprenyl-6-hydroxyphenol + S-Adenosyl-L-methionine <-> 2-Octaprenyl-6-methoxyphenol + S-Adenosyl-homocysteine + H+ in the cytosol. S-Adenosyl-L-Methionine:3-(All-Trans-Octaprenyl)Benzene-1,2-Diol 2-O-Methyltransferase (EC 2.1.1.222), encoded by hcp:HCN_1199 or csf:CSUB8523_0044 or hdu:HD_1750.
- 3-Polyprenylcatechol + S-Adenosyl-L-methionine <-> 2-Polyprenyl-6-methoxyphenol + S-Adenosyl-homocysteine + H+ in the cytosol. S-Adenosyl-L-Methionine:3-Polyprenylcatechol 1-O-Methyltransferase; (EC 2.1.1.-, 2.1.1.222), encoded by hcp:HCN_1199 or csf:CSUB8523_0044 or hdu:HD_1750.
- 2-Polyprenyl-3-methyl-5-hydroxy-6-methoxy-1,4-benzoquinone + S-Adenosyl-L-methionine <-> S-Adenosyl-homocysteine + Q in the cytosol. R08781 (EC 2.1.1.114, 2.1.1.64), encoded by hcp:HCN_1199 or csf:CSUB8523_0044 or hdu:HD_1750.
- 2-Polyprenyl-6-methoxy-1,4-benzoquinone + S-Adenosyl-L-methionine <-> 2-Polyprenyl-3-methyl-6-methoxy-1,4-benzoquinone + S-Adenosyl-homocysteine + H+ in the cytosol. R08774 (EC 2.1.1.201), encoded by wol:WD_0393 or cju:C8J_0301.
- 2dmmq7 + S-Adenosyl-L-methionine <-> S-Adenosyl-homocysteine + H+ + mql7 in the cytosol. S-Adenosyl-L-Methione:Demethylmenaquinone Methyltransferase (EC 2.1.1.163), encoded by wol:WD_0393 or cju:C8J_0301.
- Demethylmenaquinol + S-Adenosyl-L-methionine <-> S-Adenosyl-homocysteine + H+ + Menaquinol in the cytosol. S-adenosyl-L-methione:demethylmenaquinol methyltransferase (EC 2.1.1.163), encoded by wol:WD_0393 or cju:C8J_0301.
- NADH + H+ + mql7 <-> NAD + Menaquinol in the cytosol. Nadh:Menaquinone Oxidoreductase (EC 1.6.5.2), encoded by meth:MBMB1_1731.
- 2-Polyprenylphenol + CO2 <-> 4-Hydroxy-3-polyprenylbenzoate + H+ in the cytosol. 4-hydroxy-3-polyprenylbenzoate carboxy-lyase (EC 4.1.1.-), encoded by cju:C8J_0719 or cju:C8J_0507.
- Polyprenyl diphosphate + 4-Hydroxybenzoate <-> PPi + H+ + 4-Hydroxy-3-polyprenylbenzoate in the cytosol. Polyisopentenylpyrolinate:4-hydroxybenzoate nonaprenyltransferase (EC 2.5.1.-, 2.5.1.39), encoded by cju:C8J_0161.
- delta-Tocopherol + S-Adenosyl-L-methionine -> beta-Tocopherol + S-Adenosyl-homocysteine + H+ in the cytosol. RXN-2562 (EC 2.1.1.95), encoded by non:NOS3756_12040.
- gamma-Tocopherol + S-Adenosyl-L-methionine -> Vitamin E + S-Adenosyl-homocysteine + H+ in the cytosol. S-adenosyl-L-methionine:gamma-tocopherol 5-O-methyltransferase (EC 2.1.1.95), encoded by non:NOS3756_12040.
- 2-Octaprenyl-6-methoxy-1,4-benzoquinone + S-Adenosyl-L-methionine -> 2-Octaprenyl-3-methyl-6-methoxy-1,4-benzoquinone + S-Adenosyl-homocysteine + H+ in the cytosol. rxn03397_c (EC 2.1.1.201), encoded by wol:WD_0393 or cju:C8J_0301.
- Demethylphylloquinone + S-Adenosyl-L-methionine -> S-Adenosyl-homocysteine + H+ + Vitamin K1 in the cytosol. rxn04674 (EC 2.1.1.163), encoded by wol:WD_0393 or cju:C8J_0301.
- Vitamin K1 + AH2 <-> Phytonadiol + A in the cytosol. Nadh:Phylloquinone Oxidoreductase (EC 1.6.5.2), encoded by meth:MBMB1_1731.
- 4-Hydroxybenzoyl-CoA + H2O -> CoA + H+ + 4-Hydroxybenzoate in the cytosol. 4-Hydroxybenzoyl-CoA hydrolase (EC 3.1.2.23), encoded by ebh:BSEPE_1076.
- 4-Hydroxybenzoate + Farnesylfarnesylgeraniol -> PPi + H+ + 3-Octaprenyl-4-hydroxybenzoate in the cytosol. All-Trans-Octaprenyl-Diphosphate:4-Hydroxybenzoate 3-Octaprenyltransferase (EC 2.5.1.-, 2.5.1.39), encoded by cju:C8J_0161.

Genes: cju:C8J_0294, cju:C8J_0713, cju:C8J_0435, tmai:FVE67_02820, hcp:HCN_1199, csf:CSUB8523_0044, hdu:HD_1750, meth:MBMB1_1731, cju:C8J_0719, cju:C8J_0507, non:NOS3756_12040, wol:WD_0393, cju:C8J_0301, cju:C8J_0161, ebh:BSEPE_1076